One subsystem of Path2Models BMID000000140403, a genome-scale metabolic model of Clostridium sp. BNL1100: 22 reactions and 31 genes.
The model assigns no subsystems; reactions are grouped by the KEGG pathway of their KEGG reaction, so a group may be only a fragment of its pathway. Arrows are two-way because the pipeline did not curate directions.

1. oxalosuccinate carboxy-lyase (2-oxoglutarate-forming), EC 1.1.1.41, 1.1.1.42, 4.1.1.-
   H(+) + oxalatosuccinate(3-) ⇌ CO(2) + 2-oxoglutarate  (intracellular)
   Genes: Clo1100_0631 or MetaCyc_GJVM_630_MONOMER

2. 2-oxoglutarate:ferredoxin oxidoreductase (decarboxylating), EC 1.2.7.3
   2 H(+) + CO(2) + 2 reduced ferredoxin + succinyl-CoA(5-) ⇌ CoA + 2 oxidized ferredoxin + 2-oxoglutarate  (intracellular)
   Genes: Clo1100_1588 or Clo1100_1589 or Clo1100_1590 or Clo1100_1591

3. Isocitrate:NAD+ oxidoreductase (decarboxylating), EC 1.1.1.286, 1.1.1.41
   NAD(+) + isocitrate(3-) ⇌ NADH(2-) + CO(2) + 2-oxoglutarate  (intracellular)
   Genes: Clo1100_0631

4. R00621, EC 1.2.4.2
   2 H(+) + 2-oxoglutarate + Thiamine diphosphate ⇌ CO(2) + 3-Carboxy-1-hydroxypropyl-ThPP  (intracellular)
   Genes: Clo1100_1588 or Clo1100_1589 or Clo1100_1590 or Clo1100_1591

5. R03316, EC 1.2.4.2
   [Dihydrolipoyllysine-residue succinyltransferase] S-succinyldihydrolipoyllysine + Thiamine diphosphate ⇌ 3-Carboxy-1-hydroxypropyl-ThPP + Enzyme N6-(lipoyl)lysine  (intracellular)
   Genes: Clo1100_1588 or Clo1100_1589 or Clo1100_1590 or Clo1100_1591

6. R03270, EC 1.2.4.1
   H(+) + [Dihydrolipoyllysine-residue acetyltransferase] S-acetyldihydrolipoyllysine + Thiamine diphosphate ⇌ 2-Hydroxyethyl-ThPP + Enzyme N6-(lipoyl)lysine  (intracellular)
   Genes: Clo1100_4064 or Clo1100_4065 or Clo1100_4033 or Clo1100_4034 or Clo1100_4035 or Clo1100_4036

7. pyruvate:thiamin diphosphate acetaldehydetransferase (decarboxylating), EC 1.2.4.1, 2.2.1.6, 4.1.1.1
   H(+) + H(+) + pyruvate + Thiamine diphosphate ⇌ CO(2) + 2-Hydroxyethyl-ThPP  (intracellular)
   Genes: Clo1100_4064 or Clo1100_4065 or Clo1100_0329 or Clo1100_4050 or Clo1100_4051 or Clo1100_4033 or Clo1100_4034 or Clo1100_4035 or Clo1100_4036 or MetaCyc_GJVM_4060_MONOMER or MetaCyc_GJVM_4061_MONOMER

8. GTP:oxaloacetate carboxy-lyase (adding GTP;phosphoenolpyruvate-forming), EC 4.1.1.32
   H(+) + oxaloacetate + GTP ⇌ CO(2) + GDP(2-) + phosphoenolpyruvate  (intracellular)
   Genes: Clo1100_0221 or MetaCyc_GJVM_221_MONOMER

9. ITP:oxaloacetate carboxy-lyase (adding ITP; phosphoenolpyruvate-forming), EC 4.1.1.32, 4.1.1.49
   H(+) + CO(2) + phosphoenolpyruvate + IDP ⇌ ITP(3-) + oxaloacetate  (intracellular)
   Genes: Clo1100_0221

10. acetyl-CoA:oxaloacetate C-acetyltransferase (thioester-hydrolysing), EC 2.3.3.1, 2.3.3.3, 4.1.3.7
   H2O + acetyl-CoA(4-) + oxaloacetate ⇌ H(+) + CoA + citrate  (intracellular)
   Genes: Clo1100_0636 or MetaCyc_GJVM_635_MONOMER

11. citrate hydro-lyase (cis-aconitate-forming), EC 4.2.1.3, 4.2.1.4
   H2O + cis-aconitate(3-) ⇌ citrate  (intracellular)
   Genes: Clo1100_2582 or MetaCyc_GJVM_2579_MONOMER

12. acetyl-CoA:oxaloacetate C-acetyltransferase [(pro-S)-carboxymethyl-forming, ADP-phosphorylating], EC 2.3.3.8, 4.1.3.6
   CoA + citrate + ATP ⇌ acetyl-CoA(4-) + oxaloacetate + ADP + phosphate  (intracellular)
   Genes: Clo1100_0636

13. pyruvate:ferredoxin 2-oxidoreductase (CoA-acetylating), EC 1.2.7.-, 1.2.7.1
   H(+) + CO(2) + reduced ferredoxin + acetyl-CoA(4-) ⇌ CoA + oxidized ferredoxin + pyruvate  (intracellular)
   Genes: Clo1100_4033 or Clo1100_4034 or Clo1100_4035 or Clo1100_4036 or Clo1100_0018 or Clo1100_2895 or Clo1100_0626 or Clo1100_4064 or Clo1100_4065

14. Pyruvate:carbon-dioxide ligase (ADP-forming), EC 6.4.1.1
   pyruvate + ATP + bicarbonate ⇌ H(+) + oxaloacetate + ADP + phosphate  (intracellular)
   Genes: Clo1100_2057 or MetaCyc_GJVM_2056_MONOMER

15. ATP:oxaloacetate carboxy-lyase (transphosphorylating;phosphoenolpyruvate-forming), EC 4.1.1.49
   CO(2) + ADP + phosphoenolpyruvate ⇌ ATP + oxaloacetate  (intracellular)
   Genes: Clo1100_0221 or MetaCyc_GJVM_221_MONOMER

16. (S)-malate:NAD+ oxidoreductase, EC 1.1.1.299, 1.1.1.37, 1.1.1.38
   H(+) + NADH(2-) + oxaloacetate ⇌ NAD(+) + (S)-malate  (intracellular)
   Genes: MetaCyc_GJVM_135_MONOMER

17. (S)-malate hydro-lyase (fumarate-forming), EC 4.2.1.2
   H2O + fumarate(2-) ⇌ (S)-malate  (intracellular)
   Genes: Clo1100_0817 or Clo1100_0818

18. enzyme N6-(dihydrolipoyl)lysine:NAD+ oxidoreductase, EC 1.8.1.4
   H(+) + NADH(2-) + Enzyme N6-(lipoyl)lysine ⇌ dihydrolipoylprotein + NAD(+)  (intracellular)
   Genes: Clo1100_1588 or Clo1100_1589 or Clo1100_1590 or Clo1100_1591 or Clo1100_4064 or Clo1100_4065 or Clo1100_4033 or Clo1100_4034 or Clo1100_4035 or Clo1100_4036

19. succinyl-CoA:enzyme N6-(dihydrolipoyl)lysine S-succinyltransferase, EC 2.3.1.61
   dihydrolipoylprotein + succinyl-CoA(5-) ⇌ CoA + [Dihydrolipoyllysine-residue succinyltransferase] S-succinyldihydrolipoyllysine  (intracellular)
   Genes: Clo1100_1588 or Clo1100_1589 or Clo1100_1590 or Clo1100_1591

20. acetyl-CoA:enzyme N6-(dihydrolipoyl)lysine S-acetyltransferase, EC 2.3.1.12
   dihydrolipoylprotein + acetyl-CoA(4-) ⇌ CoA + [Dihydrolipoyllysine-residue acetyltransferase] S-acetyldihydrolipoyllysine  (intracellular)
   Genes: Clo1100_4064 or Clo1100_4065 or Clo1100_4033 or Clo1100_4034 or Clo1100_4035 or Clo1100_4036

21. Isocitrate:NADP+ oxidoreductase, EC 1.1.1.42
   H(+) + oxalatosuccinate(3-) + NADPH ⇌ NADP(+) + isocitrate(3-)  (intracellular)
   Genes: Clo1100_0631

22. isocitrate hydro-lyase (cis-aconitate-forming), EC 4.2.1.3
   H2O + cis-aconitate(3-) ⇌ isocitrate(3-)  (intracellular)
   Genes: Clo1100_2582

Subsystem: Citrate cycle (TCA cycle)